OptFlux repository model iSS884: Purine metabolism
Organism: an organism that the file does not name
70 reactions and 83 genes.

- ATP_C10H16N5O13P3 <-> Diphosphate_P2H4O7 + 3',5'-Cyclic AMP_C10H12N5O6P in the cytosol. ATP diphosphate-lyase (cyclizing; 3',5'-cyclic-AMP-forming), encoded by PICST_67440.
- H2O_H2O + 3',5'-Cyclic AMP_C10H12N5O6P -> AMP_C10H14N5O7P in the cytosol. adenosine 3',5'-phosphate 5'-nucleotidohydrolase, encoded by PICST_78746.
- N6-(1,2-Dicarboxyethyl)-AMP_C14H18N5O11P <-> Fumarate_C4H4O4 + AMP_C10H14N5O7P in the cytosol. N6-(1,2-dicarboxyethyl)AMP AMP-lyase (fumarate-forming), encoded by PICST_84718.
- H2O_H2O + AMP_C10H14N5O7P -> NH3_NH3 + IMP_C10H13N4O8P in the cytosol. AMP aminohydrolase, encoded by PICST_40926.
- H2O_H2O + (-)-Ureidoglycolate_C3H6N2O4 <-> 2 NH3_NH3 + Glyoxylate_C2H2O3 + CO2_CO2 in the cytosol. (S)-ureidoglycolate amidohydrolase (decarboxylating), encoded by PICST_43701.
- 5-Hydroxy-2-oxo-4-ureido-2,5-dihydro-1H-imidazole-5-carboxylate_C5H6N4O5 + H+_H <-> (R)(-)-Allantoin_C4H6N4O3 + CO2_CO2 in the cytosol. Spontaneous, no gene assigned.
- 1-(5-Phospho-D-ribosyl)-5-amino-4-imidazolecarboxylate_C9H14N3O9P <-> Aminoimidazole ribotide_C8H14N3O7P + CO2_CO2 in the cytosol. 1-(5-Phospho-D-ribosyl)-5-amino-4-imidazolecarboxylate carboxy-lyase, encoded by PICST_81265.
- (S)(+)-Allantoin_C4H6N4O3 <-> (R)(-)-Allantoin_C4H6N4O3 in the cytosol. S)(+)-Allantoin racemase, no gene assigned.
- H2O_H2O + IMP_C10H13N4O8P -> Orthophosphate_H3PO4 + Inosine_C10H12N4O5 in the cytosol. Inosine 5'-monophosphate phosphohydrolase, encoded by PICST_32593 or PICST_47650.
- Orthophosphate_H3PO4 + Inosine_C10H12N4O5 <-> alpha-D-Ribose 1-phosphate_C5H11O8P + Hypoxanthine_C5H4N4O in the cytosol. inosine:phosphate alpha-D-ribosyltransferase, no gene assigned.
- Orthophosphate_H3PO4 + Guanosine_C10H13N5O5 <-> alpha-D-Ribose 1-phosphate_C5H11O8P + Guanine_C5H5N5O in the cytosol. guanosine:orthophosphate ribosyltransferase, no gene assigned.
- Orthophosphate_H3PO4 + Adenosine_C10H13N5O4 <-> alpha-D-Ribose 1-phosphate_C5H11O8P + Adenine_C5H5N5 in the cytosol. Adenosine:phosphate alpha-D-ribosyltransferase, no gene assigned.
- 5-Phospho-alpha-D-ribose 1-diphosphate_C5H13O14P3 + Adenine_C5H5N5 <-> AMP_C10H14N5O7P + Diphosphate_P2H4O7 in the cytosol. AMP:diphosphate phospho-D-ribosyltransferase, encoded by PICST_29461.
- ATP_C10H16N5O13P3 + Adenosine_C10H13N5O4 <-> AMP_C10H14N5O7P + ADP_C10H15N5O10P2 in the cytosol. ATP:adenosine 5'-phosphotransferase, encoded by PICST_57331.
- Thioredoxin_C10H14N4O4S2R4 + ADP_C10H15N5O10P2 -> dADP_C10H15N5O9P2 + H2O_H2O + Thioredoxin disulfide_C10H12N4O4S2R4 in the cytosol. 2'-Deoxyadenosine 5'-diphosphate:oxidized-thioredoxin, encoded by (PICST_29856 and PICST_70259) and PICST_75662.
- ATP_C10H16N5O13P3 + dAMP_C10H14N5O6P <-> dADP_C10H15N5O9P2 + ADP_C10H15N5O10P2 in the cytosol. ATP:dAMP phosphotransferase, encoded by (PICST_63834 or PICST_65737) or PICST_90609.
- dADP_C10H15N5O9P2 + ATP_C10H16N5O13P3 <-> ADP_C10H15N5O10P2 + dATP_C10H16N5O12P3 in the cytosol. ATP:dADP phosphotransferase, encoded by PICST_67856.
- dATP_C10H16N5O12P3 <-> Diphosphate_P2H4O7 + DNA in the cytosol. Deoxyadenosine 5'-triphosphate:DNA deoxynucleotidyltransferase, encoded by (((((((((PICST_30658 and PICST_34043) and PICST_34779) and PICST_40682) and PICST_52157) and PICST_55030) and PICST_63206) and PICST_66970) and PICST_74461) and PICST_86981) and PICST_90280.
- dGTP_C10H16N5O13P3 <-> Diphosphate_P2H4O7 + DNA in the cytosol. Deoxyguanosine 5'-triphosphate:DNA deoxynucleotidyltransferase, encoded by (((((((((PICST_30658 and PICST_34043) and PICST_34779) and PICST_40682) and PICST_52157) and PICST_55030) and PICST_63206) and PICST_66970) and PICST_74461) and PICST_86981) and PICST_90280.
- ATP_C10H16N5O13P3 <-> RNA + Diphosphate_P2H4O7 in the cytosol. ATP:polynucleotide adenylyltransferase;, encoded by (((((((((((((((((((((((((PICST_28240 and PICST_34146) and PICST_34242) and PICST_37912) and PICST_40538) and PICST_43548) and PICST_45576) and PICST_46661) and PICST_47067) and PICST_48804) and PICST_53602) and PICST_58607) and PICST_60409) and PICST_61635) and PICST_62535) and PICST_65363) and PICST_66237) and PICST_73507) and PICST_74652) and PICST_75374) and PICST_77977) and PICST_80709) and PICST_82840) and PICST_85953) and PICST_87046) and PICST_87381) and PICST_88096.
- GTP_C10H16N5O14P3 <-> RNA + Diphosphate_P2H4O7 in the cytosol. GTP:RNA guanylyltransferase (DNA-directed);, encoded by (((((((((((((((((((((((((PICST_66237 and PICST_73507) and PICST_75374) and PICST_88096) and PICST_82840) and PICST_66237) and PICST_73507) and PICST_75374) and PICST_34146) and PICST_77977) and PICST_87381) and PICST_74652) and PICST_34146) and PICST_77977) and PICST_87381) and PICST_45576) and PICST_66237) and PICST_73507) and PICST_75374) and PICST_34146) and PICST_77977) and PICST_87381) and PICST_85400) or PICST_34242) or PICST_46661) or PICST_80709) or PICST_28240.
- 5-Phospho-alpha-D-ribose 1-diphosphate_C5H13O14P3 + Guanine_C5H5N5O <-> Diphosphate_P2H4O7 + GMP_C10H14N5O8P in the cytosol. GMP:diphosphate 5-phospho-alpha-D-ribosyltransferase, encoded by PICST_29461.
- H2O_H2O + GMP_C10H14N5O8P -> Orthophosphate_H3PO4 + Guanosine_C10H13N5O5 in the cytosol. Guanosine 5'-monophosphate phosphohydrolase, encoded by PICST_32593 or PICST_47650.
- H2O_H2O + dGMP_C10H14N5O7P <-> Orthophosphate_H3PO4 + Deoxyguanosine_C10H13N5O4 in the cytosol. 2'-Deoxyguanosine 5'-monophosphate phosphohydrolase, encoded by PICST_32593 or PICST_47650.
- Orthophosphate_H3PO4 + Deoxyguanosine_C10H13N5O4 <-> Guanine_C5H5N5O + 2-Deoxy-D-ribose 1-phosphate_C5H11O7P in the cytosol. Deoxyguanosine:orthophosphate ribosyltransferase, no gene assigned.
- H2O_H2O + Guanine_C5H5N5O -> NH3_NH3 + Xanthine_C5H4N4O2 in the cytosol. Guanine aminohydrolase, encoded by PICST_36448.
- H2O_H2O + NAD+_C21H28N7O14P2 + Xanthine_C5H4N4O2 -> Urate_C5H4N4O3 + H+_H + NADH_C21H29N7O14P2 in the cytosol. xanthine:NAD+ oxidoreductase, no gene assigned.
- H2O_H2O + Oxygen_O2 + Urate_C5H4N4O3 -> 5-Hydroxyisourate_C5H4N4O4 + H2O2_H2O2 in the cytosol. Urate:oxygen oxidoreductase, encoded by PICST_40781.
- 5-Hydroxyisourate_C5H4N4O4 + H2O_H2O -> 5-Hydroxy-2-oxo-4-ureido-2,5-dihydro-1H-imidazole-5-carboxylate_C5H6N4O5 in the cytosol. 5-hydroxyisourate amidohydrolase, no gene assigned.
- Orthophosphate_H3PO4 + Deoxyinosine_C10H12N4O4 <-> Hypoxanthine_C5H4N4O + 2-Deoxy-D-ribose 1-phosphate_C5H11O7P in the cytosol. Deoxyinosine:orthophosphate ribosyltransferase, no gene assigned.
- H2O_H2O + Hypoxanthine_C5H4N4O + NAD+_C21H28N7O14P2 -> Xanthine_C5H4N4O2 + H+_H + NADH_C21H29N7O14P2 in the cytosol. hypoxanthine:NAD+ oxidoreductase, no gene assigned.
- H2O_H2O + Oxygen_O2 + Hypoxanthine_C5H4N4O -> H2O2_H2O2 + Xanthine_C5H4N4O2 in the cytosol. Hypoxanthine:oxygen oxidoreductase, no gene assigned.
- 5-Phospho-alpha-D-ribose 1-diphosphate_C5H13O14P3 + Hypoxanthine_C5H4N4O -> Diphosphate_P2H4O7 + IMP_C10H13N4O8P in the cytosol. IMP:diphosphate phospho-D-ribosyltransferase, encoded by PICST_66841.
- L-Aspartate_C4H7NO4 + IMP_C10H13N4O8P + GTP_C10H16N5O14P3 -> Orthophosphate_H3PO4 + GDP_C10H15N5O11P2 + N6-(1,2-Dicarboxyethyl)-AMP_C14H18N5O11P in the cytosol. IMP:L-aspartate ligase (GDP-forming), encoded by PICST_85387.
- Thioredoxin_C10H14N4O4S2R4 + GDP_C10H15N5O11P2 -> H2O_H2O + dGDP_C10H15N5O10P2 + Thioredoxin disulfide_C10H12N4O4S2R4 in the cytosol. 2'-Deoxyguanosine 5'-diphosphate:oxidized-thioredoxin, encoded by (PICST_29856 and PICST_70259) and PICST_75662.
- ATP_C10H16N5O13P3 + dGMP_C10H14N5O7P <-> dGDP_C10H15N5O10P2 + ADP_C10H15N5O10P2 in the cytosol. ATP:dGMP phosphotransferase, encoded by PICST_72675.
- dGDP_C10H15N5O10P2 + ATP_C10H16N5O13P3 <-> ADP_C10H15N5O10P2 + dGTP_C10H16N5O13P3 in the cytosol. ATP:dGDP phosphotransferase, encoded by PICST_67856.
- H2O_H2O + dGTP_C10H16N5O13P3 -> Diphosphate_P2H4O7 + dGMP_C10H14N5O7P in the cytosol. 2'-Deoxyguanosine 5'-triphosphate diphosphohydrolase, encoded by PICST_69362.
- 1-(5-Phospho-D-ribosyl)-5-amino-4-imidazolecarboxylate_C9H14N3O9P + L-Aspartate_C4H7NO4 + ATP_C10H16N5O13P3 <-> Orthophosphate_H3PO4 + 1-(5'-Phosphoribosyl)-5-amino-4-(N-succinocarboxamide)-imidazole_C13H19N4O12P + ADP_C10H15N5O10P2 in the cytosol. 1-(5-Phosphoribosyl)-5-amino-4-carboxyimidazole:L-aspartate ligase, encoded by PICST_49451.
- 1-(5'-Phosphoribosyl)-5-amino-4-(N-succinocarboxamide)-imidazole_C13H19N4O12P <-> Fumarate_C4H4O4 + 1-(5'-Phosphoribosyl)-5-amino-4-imidazolecarboxamide_C9H15N4O8P in the cytosol. 1-(5'-Phosphoribosyl)-5-amino-4-(N-succinocarboxamide)-imidazole, encoded by PICST_84718.
- 1-(5'-Phosphoribosyl)-5-amino-4-imidazolecarboxamide_C9H15N4O8P + 10-Formyltetrahydrofolate_C20H23N7O7 -> Tetrahydrofolate_C19H23N7O6 + 1-(5'-Phosphoribosyl)-5-formamido-4-imidazolecarboxamide_C10H15N4O9P in the cytosol. 10-Formyltetrahydrofolate:5'-phosphoribosyl-5-amino-4-, encoded by PICST_68505.
- H2O_H2O + IMP_C10H13N4O8P <-> 1-(5'-Phosphoribosyl)-5-formamido-4-imidazolecarboxamide_C10H15N4O9P in the cytosol. IMP 1,2-hydrolase (decyclizing), encoded by PICST_68505.
- ATP_C10H16N5O13P3 + GMP_C10H14N5O8P <-> GDP_C10H15N5O11P2 + ADP_C10H15N5O10P2 in the cytosol. ATP:GMP phosphotransferase, encoded by PICST_72675.
- GDP_C10H15N5O11P2 + ATP_C10H16N5O13P3 <-> ADP_C10H15N5O10P2 + GTP_C10H16N5O14P3 in the cytosol. ATP:GDP phosphotransferase, encoded by PICST_67856.
- GTP_C10H16N5O14P3 -> Diphosphate_P2H4O7 + 3',5'-Cyclic GMP_C10H12N5O7P in the cytosol. GTP diphosphate-lyase (cyclizing; 3',5'-cyclic-GMP-forming), encoded by PICST_67440.
- H2O_H2O + 3',5'-Cyclic GMP_C10H12N5O7P -> GMP_C10H14N5O8P in the cytosol. Guanosine 3',5'-cyclic phosphate 5'-nucleotidohydrolase, encoded by PICST_78746.
- H2O_H2O + GTP_C10H16N5O14P3 -> Diphosphate_P2H4O7 + GMP_C10H14N5O8P in the cytosol. GTP diphosphohydrolase (diphosphate-forming);, encoded by PICST_69362.
- H2O_H2O + GTP_C10H16N5O14P3 -> Orthophosphate_H3PO4 + GDP_C10H15N5O11P2 in the cytosol. GTP phosphohydrolase, encoded by (PICST_29756 or PICST_73603) or PICST_63641.
- H2O_H2O + GDP_C10H15N5O11P2 -> Orthophosphate_H3PO4 + GMP_C10H14N5O8P in the cytosol. GDP phosphohydrolase, encoded by PICST_75213 or PICST_85565.
- Orthophosphate_H3PO4 + Deoxyadenosine_C10H13N5O3 <-> 2-Deoxy-D-ribose 1-phosphate_C5H11O7P + Adenine_C5H5N5 in the cytosol. Deoxyadenosine:orthophosphate ribosyltransferase, no gene assigned.
- ATP_C10H16N5O13P3 + ADP_C10H15N5O10P2 -> P1,P4-Bis(5'-adenosyl) tetraphosphate_C20H28N10O19P4 + Orthophosphate_H3PO4 in the cytosol. ADP:ATP adenylyltransferase, encoded by PICST_48616.
- P1,P4-Bis(5'-adenosyl) tetraphosphate_C20H28N10O19P4 + H2O_H2O -> 2 ADP_C10H15N5O10P2 in the cytosol. P1,P4-bis(5'-adenosyl)-tetraphosphate nucleotidebisphosphohydrolase, encoded by PICST_62390.
- H2O_H2O + dAMP_C10H14N5O6P -> Orthophosphate_H3PO4 + Deoxyadenosine_C10H13N5O3 in the cytosol. 2'-Deoxyadenosine 5'-monophosphate phosphohydrolase, encoded by PICST_32593 or PICST_47650.
- Deoxyadenosine_C10H13N5O3 -> NH3_NH3 + Deoxyinosine_C10H12N4O4 in the cytosol. Deoxyadenosine aminohydrolase, encoded by PICST_59156.
- L-Glutamine_C5H10N2O3 + H2O_H2O + Xanthosine 5'-phosphate_C10H13N4O9P + ATP_C10H16N5O13P3 -> AMP_C10H14N5O7P + Diphosphate_P2H4O7 + L-Glutamate_C5H9NO4 + GMP_C10H14N5O8P in the cytosol. Xanthosine-5'-phosphate:L-glutamine amido-ligase (AMP-forming), encoded by PICST_70121.
- L-Glutamine_C5H10N2O3 + H2O_H2O + ATP_C10H16N5O13P3 + 5'-Phosphoribosyl-N-formylglycinamide_C8H15N2O9P -> Orthophosphate_H3PO4 + L-Glutamate_C5H9NO4 + ADP_C10H15N5O10P2 + 2-(Formamido)-N1-(5'-phosphoribosyl)acetamidine_C8H16N3O8P in the cytosol. 5'-Phosphoribosylformylglycinamide:L-glutamine amido-ligase, encoded by PICST_75569.
- ATP_C10H16N5O13P3 + 2-(Formamido)-N1-(5'-phosphoribosyl)acetamidine_C8H16N3O8P -> Orthophosphate_H3PO4 + Aminoimidazole ribotide_C8H14N3O7P + ADP_C10H15N5O10P2 in the cytosol. 2-(Formamido)-N1-(5-phosphoribosyl)acetamidine cyclo-ligase, encoded by PICST_78660.
- H2O_H2O + NAD+_C21H28N7O14P2 + IMP_C10H13N4O8P -> Xanthosine 5'-phosphate_C10H13N4O9P + H+_H + NADH_C21H29N7O14P2 in the cytosol. IMP:NAD+ oxidoreductase, encoded by PICST_65804.
- H2O_H2O + 3'-Phosphoadenylyl sulfate_C10H15N5O13P2S -> Adenosine 3',5'-bisphosphate_C10H15N5O10P2 + Sulfate_H2SO4 in the cytosol. 3'-phosphoadenylyl-sulfate sulfohydrolase;, no gene assigned.
- H2O_H2O + ADP-ribose_C15H23N5O14P2 -> AMP_C10H14N5O7P + D-Ribose 5-phosphate_C5H11O8P in the cytosol. ADP-ribose ribophosphohydrolase, encoded by PICST_53805.
- H2O_H2O + (S)(+)-Allantoin_C4H6N4O3 <-> Allantoate_C4H8N4O4 in the cytosol. (S)(+)-Allantoin amidohydrolase, encoded by PICST_34891.
- H2O_H2O + Allantoate_C4H8N4O4 -> Urea_CH4N2O + (-)-Ureidoglycolate_C3H6N2O4 in the cytosol. Allantoate amidinohydrolase, encoded by PICST_55822.
- Glycine_C2H5NO2 + 5-Phosphoribosylamine_C5H12NO7P + ATP_C10H16N5O13P3 -> Orthophosphate_H3PO4 + ADP_C10H15N5O10P2 + 5'-Phosphoribosylglycinamide_C7H15N2O8P in the cytosol. 5-Phospho-D-ribosylamine:glycine ligase (ADP-forming), encoded by PICST_78660.
- 5'-Phosphoribosylglycinamide_C7H15N2O8P + 10-Formyltetrahydrofolate_C20H23N7O7 -> 5'-Phosphoribosyl-N-formylglycinamide_C8H15N2O9P + Tetrahydrofolate_C19H23N7O6 in the cytosol. 10-Formyltetrahydrofolate:5'-phosphoribosylglycinamide, encoded by PICST_34864.
- dGTP_C10H16N5O13P3 <-> Diphosphate_P2H4O7 + DNA in the mitochondria. Deoxyguanosine 5'-triphosphate:DNA deoxynucleotidyltransferase, no gene assigned.
- dATP_C10H16N5O12P3 <-> Diphosphate_P2H4O7 + DNA in the mitochondria. Deoxyadenosine 5'-triphosphate:DNA deoxynucleotidyltransferase, no gene assigned.
- ATP_C10H16N5O13P3 <-> Diphosphate_P2H4O7 + RNA in the mitochondria. GTP:RNA guanylyltransferase (DNA-directed);, encoded by (((((((((((((((((((((((((PICST_28240 and PICST_34146) and PICST_34242) and PICST_37912) and PICST_40538) and PICST_43548) and PICST_45576) and PICST_46661) and PICST_47067) and PICST_48804) and PICST_53602) and PICST_58607) and PICST_60409) and PICST_61635) and PICST_62535) and PICST_65363) and PICST_66237) and PICST_73507) and PICST_74652) and PICST_75374) and PICST_77977) and PICST_80709) and PICST_82840) and PICST_85953) and PICST_87046) and PICST_87381) and PICST_88096.
- GTP_C10H16N5O14P3 <-> Diphosphate_P2H4O7 + RNA in the mitochondria. GTP:RNA guanylyltransferase (DNA-directed);, encoded by (((PICST_36598 or PICST_60150) or PICST_46661) or PICST_80709) or PICST_28240.
- AMP_C10H14N5O7P + ATP_C10H16N5O13P3 <-> 2 ADP_C10H15N5O10P2 in the mitochondria. ATP:AMP phosphotransferase, encoded by (PICST_63834 or PICST_65737) or PICST_90609.
- ATP_C10H16N5O13P3 + Adenylyl sulfate_C10H14N5O10PS -> ADP_C10H15N5O10P2 + 3'-Phosphoadenylyl sulfate_C10H15N5O13P2S in the cytosol. ATP:adenylylsulfate 3'-phosphotransferase, encoded by PICST_90976.

Genes: PICST_29856, PICST_70259, PICST_75662, PICST_32593, PICST_47650, PICST_67440, PICST_84718, PICST_85387, PICST_49451, PICST_78660, PICST_70121, PICST_75569, PICST_78746, PICST_65804, PICST_72675, PICST_30658, PICST_34043, PICST_34779, PICST_40682, PICST_52157, PICST_55030, PICST_63206, PICST_66970, PICST_74461, PICST_86981, PICST_90280, PICST_28240, PICST_34146, PICST_34242, PICST_37912, PICST_40538, PICST_43548, PICST_45576, PICST_46661, PICST_47067, PICST_48804, PICST_53602, PICST_58607, PICST_60409, PICST_61635, PICST_62535, PICST_65363, PICST_66237, PICST_73507, PICST_74652, PICST_75374, PICST_77977, PICST_80709, PICST_82840, PICST_85953, PICST_87046, PICST_87381, PICST_88096, PICST_48616, PICST_85400, PICST_36598, PICST_60150, PICST_63834, PICST_65737, PICST_90609, PICST_67856, PICST_81265, PICST_53805, PICST_69362, PICST_40926, PICST_75213, PICST_85565, PICST_29756, PICST_73603, PICST_63641, PICST_62390, PICST_34891, PICST_43701, PICST_55822, PICST_59156, PICST_36448, PICST_40781, PICST_66841, PICST_29461, PICST_57331, PICST_90976, PICST_68505, PICST_34864